Alternate Carbon Metabolism in Pantoea sp. A4
Subsystem of Pantoea_sp_A4 (RamanLab/Metabolic-Modelling-of-the-ISS-Microbiome), a genome-scale metabolic model of Pantoea sp. A4. It holds 4 reactions.
The model file names no subsystems; reactions are grouped by the subsystem or pathway that their identifiers have in BiGG, VMH, KEGG or MetaCyc, so a group may be only a fragment of its pathway.

1. Maltodextrin phosphorylase (maltoheptaose)
   Maltoheptaose + Phosphate -> Maltohexaose + Glucose-1-phosphate  (cytosol)

2. Maltodextrin phosphorylase (maltohexaose)
   Maltohexaose + Phosphate -> Maltopentaose + Glucose-1-phosphate  (cytosol)

3. Maltodextrin phosphorylase (maltopentaose)
   Phosphate + Maltopentaose -> Glucose-1-phosphate + Maltotetraose  (cytosol)

4. allantoate amidohydrolase, EC 3.5.3.9
   Allantoate + 2 H+ + 2 H2O -> Ureidoglycolate + 2 NH3 + CO2  (cytosol)